AGORA2 Streptococcus mutans OMZ175: Squalene and cholesterol synthesis
Organism: Streptococcus mutans OMZ175
7 reactions and 14 genes.

1. (2E,6E)-farnesyl-diphosphate diphosphate-lyase(alpha-farnesene-forming)
   Farnesyl diphosphate <=> alpha-Farnesene + Diphosphate  (cytosol)
   Genes: SMU109_RS02045 or WP_002264796.1

2. Hydroxymethylglutaryl CoA reductase (ir), EC 1.1.1.88
   2 H+ + Hydroxymethylglutaryl-CoA + 2 NADH => CoA + (R)-mevalonate + 2 NAD+  (cytosol)
   Genes: SMU109_RS08865

3. Mevalonate Kinase (ATP) Cytosol
   ATP + (R)-mevalonate => (R)-5-phosphonatomevalonate(3-) + ADP + H+  (cytosol)
   Genes: (WP_002265109.1 or SMU109_RS02400) or (SMU109_RS02350 or WP_002268412.1)

4. Phosphomevalonate Kinase, Cytosol
   (R)-5-phosphonatomevalonate(3-) + ATP => (R)-5-Diphosphomevalonate + ADP  (cytosol)
   Genes: WP_002266468.1 or SMU109_RS08845

5. Diphosphomevalonate Decarboxylase, Cytosol
   (R)-5-Diphosphomevalonate + ATP => ADP + CO2 + Isopentenyl diphosphate + phosphate  (cytosol)
   Genes: WP_050557111.1 or SMU109_RS08840

6. Isopentenyl-Diphosphate D-Isomerase, EC 5.3.3.2
   Isopentenyl diphosphate <=> Dimethylallyl diphosphate  (cytosol)
   Genes: SMU109_RS08850

7. Hydroxymethylglutaryl CoA synthase, EC 2.3.3.10
   CoA + H+ + Hydroxymethylglutaryl-CoA <=> Acetoacetyl-CoA + Acetyl-CoA + H2O  (cytosol)
   Genes: SMU109_RS08870 or I6L88_RS04605

Genes: WP_050557111.1, SMU109_RS08840, SMU109_RS02045, WP_002264796.1, SMU109_RS08865, SMU109_RS08870, I6L88_RS04605, SMU109_RS08850, WP_002265109.1, SMU109_RS02400, SMU109_RS02350, WP_002268412.1, WP_002266468.1, SMU109_RS08845